Vitamin B2 metabolism in Streptococcus agalactiae MRI Z1 205
Subsystem of AGORA2 Streptococcus agalactiae MRI Z1 205, a genome-scale metabolic model of Streptococcus agalactiae MRI Z1 205, version 2.01. It holds 13 reactions and 15 genes.

1. 3,4-Dihydroxy-2-butanone-4-phosphate synthase, EC 4.1.99.12
   D-ribulose 5-phosphate(2-) -> 3,4-dihydroxy-2-butanone 4-phosphate + Formate + H+  (cytosol)
   Genes: 1154842.3.1140_6.peg

2. riboflavin synthase, EC 2.5.1.9
   4-(1-D-Ribitylamino)-5-aminouracil + 3,4-dihydroxy-2-butanone 4-phosphate -> 6,7-Dimethyl-8-(1-D-ribityl)lumazine + 2 H2O + phosphate  (cytosol)
   Genes: 1154842.3.1139_8.peg

3. riboflavin synthase, EC 2.5.1.9
   2 6,7-Dimethyl-8-(1-D-ribityl)lumazine -> 4-(1-D-Ribitylamino)-5-aminouracil + Riboflavin  (cytosol)
   Genes: 1154842.3.1141_10.peg

4. Riboflavin Kinase, EC 2.7.1.26
   ATP + Riboflavin -> ADP + FMN + H+  (cytosol)
   Genes: 1154842.3.1966_19_17.peg

5. FMN Adenylyltransferase, EC 2.7.7.2
   ATP + FMN + H+ -> FAD + Diphosphate  (cytosol)
   Genes: 1154842.3.1966_19_17.peg

6. FMN reductase, EC 1.5.1.29
   FMN + H+ + NADH -> Reduced FMN + NAD+  (cytosol)
   Genes: QOR44_RS05405 or WP_000673645.1

7. diaminohydroxyphosphoribosylaminopryrimidine deaminase (25drapp), EC 3.5.4.26
   2,5-Diamino-6-(ribosylamino)-4-(3H)-pyrimidinone 5-phosphate + H2O + H+ -> 5-Amino-6-(5-phosphoribosylamino)uracil + Ammonium  (cytosol)
   Genes: 1154842.3.1142_2_5.peg

8. 5-amino-6-(5-phosphoribosylamino)uracil reductase, EC 1.1.1.193
   5-Amino-6-(5-phosphoribosylamino)uracil + H+ + NADPH -> 5-Amino-6-(5-phosphoribitylamino)uracil + NADP+  (cytosol)
   Genes: 1154842.3.1142_2_5.peg

9. pyrimidine phosphatase, EC 3.1.3.-
   5-Amino-6-(5-phosphoribitylamino)uracil + H2O -> 4-(1-D-Ribitylamino)-5-aminouracil + phosphate  (cytosol)

10. GTP cyclohydrolase II, EC 3.5.4.25
   GTP + 3 H2O -> 2,5-Diamino-6-hydroxy-4-(5-phosphoribosylamino)-pyrimidine + Formate + 2 H+ + Diphosphate  (cytosol)
   Genes: 1154842.3.1140_6.peg

11. diaminohydroxyphosphoribosylaminopyrimidine deaminase, EC 3.5.4.26
   2,5-Diamino-6-hydroxy-4-(5-phosphoribosylamino)-pyrimidine + H2O + H+ -> 5-Amino-6-(5-phosphoribosylamino)uracil + Ammonium  (cytosol)
   Genes: SAG0118_RS0105910 and SAG0118_RS0105910

12. GTP diphosphokinase, EC 2.7.6.5
   ATP + GTP -> AMP + Guanosine 3-diphosphate 5-triphosphate + H+  (cytosol)
   Genes: SAG0118_RS0106695 or (WP_000449636.1 or SAG0118_RS0107245 or WP_000061344.1 or WP_000237875.1 or SAG0118_RS0109555)

13. 5-Nucleotidase (dTMP), EC 3.1.3.35, 3.1.3.5, 3.1.3.89
   H2O + NMN -> phosphate + N-Ribosylnicotinamide  (cytosol)
   Genes: SAG0118_RS0107265

Genes: 1154842.3.1142_2_5.peg, 1154842.3.1140_6.peg, SAG0118_RS0105910, 1154842.3.1966_19_17.peg, QOR44_RS05405, WP_000673645.1, SAG0118_RS0106695, WP_000449636.1, SAG0118_RS0107245, WP_000061344.1, WP_000237875.1, SAG0118_RS0109555, SAG0118_RS0107265, 1154842.3.1139_8.peg, 1154842.3.1141_10.peg